# Metabolic pathways - Janibacter alittae (part 3 of 4)
KEGG pathway jai01100
Organism: Janibacter alittae (Prokaryotes > Bacteria > Actinomycetota > Janibacter)
Projected from a reference pathway through KEGG orthologs, so not all of it need apply to this organism.
Only part of this genome's gene assignments is listed here.

Further reactions:
* Acetoacetyl-CoA <=> Acetyl-CoA. 2 Acetyl-CoA <=> CoA + Acetoacetyl-CoA (R00238, EC 2.3.1.9). Catalysed by acetyl-CoA C-acetyltransferase: V1351_04385, V1351_07770.
* 3-Hydroxypropionyl-CoA <=> Propenoyl-CoA. 3-Hydroxypropionyl-CoA <=> Propenoyl-CoA + H2O (R03045, EC 4.2.1.17). Catalysed by enoyl-CoA hydratase: V1351_04485.
* Long-chain trans-2-enoyl-[acyl-carrier protein] => Long-chain acyl-[acyl-carrier protein]. Long-chain acyl-[acyl-carrier protein] + NAD+ <=> Long-chain trans-2-enoyl-[acyl-carrier protein] + NADH + H+ (R13261, EC 1.3.1.118). Catalysed by meromycolic acid enoyl-[acyl-carrier protein] reductase: fabI (V1351_08435).
* Very-long-chain 3-oxoacyl-[acyl-carrier protein] => Very-long-chain (3R)-3-hydroxyacyl-[acyl-carrier protein]. Very-long-chain (3R)-3-hydroxyacyl-[acyl-carrier protein] + NADP+ <=> Very-long-chain 3-oxoacyl-[acyl-carrier protein] + NADPH + H+ (R13263, EC 1.1.1.-). Catalysed by meromycolic acid 3-oxoacyl-[acyl-carrier protein] reductase: fabG (V1351_08440).
* Very-long-chain trans-2-enoyl-[acyl-carrier protein] => Very-long-chain acyl-[acyl-carrier protein]. Very-long-chain acyl-[acyl-carrier protein] + NAD+ <=> Very-long-chain trans-2-enoyl-[acyl-carrier protein] + NADH + H+ (R13265, EC 1.3.1.118). Catalysed by meromycolic acid enoyl-[acyl-carrier protein] reductase: fabI.
* Ultra-long-chain mono-unsaturated 3-oxo-fatty acyl-[acyl-carrier protein] <=> Ultra-long-chain mono-unsaturated (3R)-3-hydroxyacyl-[acyl-carrier protein]. Ultra-long-chain mono-unsaturated (3R)-3-hydroxyacyl-[acyl-carrier protein] + NADP+ <=> Ultra-long-chain mono-unsaturated 3-oxo-fatty acyl-[acyl-carrier protein] + NADPH + H+ (R13267, EC 1.1.1.-). Catalysed by meromycolic acid 3-oxoacyl-[acyl-carrier protein] reductase: fabG.
* Ultra-long-chain mono-unsaturated trans-2-enoyl-[acyl-carrier protein] <=> Ultra-long-chain mono-unsaturated acyl-[acyl-carrier protein]. Ultra-long-chain mono-unsaturated acyl-[acyl-carrier protein] + NAD+ <=> Ultra-long-chain mono-unsaturated trans-2-enoyl-[acyl-carrier protein] + NADH + H+ (R13269, EC 1.3.1.118). Catalysed by meromycolic acid enoyl-[acyl-carrier protein] reductase: fabI.
* Ultra-long-chain di-unsaturated 3-oxo-fatty acyl-[acyl-carrier protein] <=> Ultra-long-chain di-unsaturated (3R)-3-hydroxyacyl-[acyl-carrier protein]. Ultra-long-chain di-unsaturated (3R)-3-hydroxyacyl-[acyl-carrier protein] + NADP+ <=> Ultra-long-chain di-unsaturated 3-oxo-fatty acyl-[acyl-carrier protein] + NADPH + H+ (R13271, EC 1.1.1.-). Catalysed by meromycolic acid 3-oxoacyl-[acyl-carrier protein] reductase: fabG.
* Ultra-long-chain di-unsaturated trans-2-enoyl-[acyl-carrier protein] <=> Ultra-long-chain di-unsaturated acyl-[acyl-carrier protein]. Ultra-long-chain di-unsaturated acyl-[acyl-carrier protein] + NAD+ <=> Ultra-long-chain di-unsaturated trans-2-enoyl-[acyl-carrier protein] + NADH + H+ (R13273, EC 1.3.1.118). Catalysed by meromycolic acid enoyl-[acyl-carrier protein] reductase: fabI.
* 4-Hydroxy-2-oxopentanoate <=> Pyruvate + Acetaldehyde. Acetaldehyde + Pyruvate <=> 4-Hydroxy-2-oxopentanoate (R00750, EC 4.1.3.39). Catalysed by 4-hydroxy 2-oxovalerate aldolase: dmpG (V1351_16165).
* Pyruvate <=> Phosphoenolpyruvate. ATP + Pyruvate + Orthophosphate <=> AMP + Phosphoenolpyruvate + Diphosphate (R00206, EC 2.7.9.1). Catalysed by pyruvate, orthophosphate dikinase: ppdK (V1351_14775).
* Pyruvate <=> Oxaloacetate. ATP + Pyruvate + HCO3- <=> ADP + Orthophosphate + Oxaloacetate (R00344, EC 6.4.1.1). Catalysed by pyruvate carboxylase: V1351_09840.
* (2S)-Ethylmalonyl-CoA <=> (2R)-Ethylmalonyl-CoA (R09979, EC 5.1.99.1). Catalysed by methylmalonyl-CoA/ethylmalonyl-CoA epimerase: mce.
* 2-Oxoglutarate <=> L-Glutamate. L-Glutamate + NADP+ + H2O <=> 2-Oxoglutarate + Ammonia + NADPH + H+ (R00248, EC 1.4.1.13, 1.4.1.4). Catalysed by glutamate dehydrogenase (NADP+): gdhA (V1351_00670); glutamate synthase (NADPH) large chain: gltB (V1351_08830).
* D-Erythrose 4-phosphate + Glycerone phosphate <=> Sedoheptulose 1,7-bisphosphate. Sedoheptulose 1,7-bisphosphate <=> Glycerone phosphate + D-Erythrose 4-phosphate (R01829, EC 4.1.2.13). Catalysed by fructose-bisphosphate aldolase, class II: fbaA.
* GTP <=> Formamidopyrimidine nucleoside triphosphate. GTP + H2O <=> Formamidopyrimidine nucleoside triphosphate (R00428, EC 3.5.4.16). Catalysed by GTP cyclohydrolase IA: folE (V1351_12820), folE (V1351_15305).
* Formamidopyrimidine nucleoside triphosphate <=> 2,5-Diaminopyrimidine nucleoside triphosphate. Formamidopyrimidine nucleoside triphosphate + H2O <=> 2,5-Diaminopyrimidine nucleoside triphosphate + Formate (R05046, EC 3.5.4.16). Catalysed by GTP cyclohydrolase IA: folE.
* 2,5-Diaminopyrimidine nucleoside triphosphate <=> 2,5-Diamino-6-(5'-triphosphoryl-3',4'-trihydroxy-2'-oxopentyl)-amino-4-oxopyrimidine (R05048, EC 3.5.4.16). Catalysed by GTP cyclohydrolase IA: folE.
* 2,5-Diamino-6-(5'-triphosphoryl-3',4'-trihydroxy-2'-oxopentyl)-amino-4-oxopyrimidine <=> 7,8-Dihydroneopterin 3'-triphosphate. 7,8-Dihydroneopterin 3'-triphosphate + H2O <=> 2,5-Diamino-6-(5'-triphosphoryl-3',4'-trihydroxy-2'-oxopentyl)-amino-4-oxopyrimidine (R04639, EC 3.5.4.16). Catalysed by GTP cyclohydrolase IA: folE.
* 6-(Hydroxymethyl)-7,8-dihydropterin <=> Dihydropteroate. 6-(Hydroxymethyl)-7,8-dihydropterin + 4-Aminobenzoate <=> Dihydropteroate + H2O (R03066, EC 2.5.1.15). Catalysed by dihydropteroate synthase: folP (V1351_12815).
* 6-Hydroxymethyl-7,8-dihydropterin diphosphate <=> Dihydropteroate. 6-Hydroxymethyl-7,8-dihydropterin diphosphate + 4-Aminobenzoate <=> Diphosphate + Dihydropteroate (R03067, EC 2.5.1.15). Catalysed by dihydropteroate synthase: folP.
* 5'-Methylthioadenosine <=> S-Methyl-5-thio-D-ribose 1-phosphate. 5'-Methylthioadenosine + Orthophosphate <=> Adenine + S-Methyl-5-thio-D-ribose 1-phosphate (R01402, EC 2.4.2.28). Catalysed by purine-nucleoside/S-methyl-5'-thioadenosine phosphorylase / adenosine deaminase: pgeF.
* Cobalt-precorrin 4 <=> Cobalt-precorrin 5A. Cobalt-precorrin 4 + S-Adenosyl-L-methionine <=> Cobalt-precorrin 5A + S-Adenosyl-L-homocysteine (R05810, EC 2.1.1.271). Catalysed by precorrin-4/cobalt-precorrin-4 C11-methyltransferase: cobM (V1351_05290).
* Cobalt-dihydro-precorrin 6 <=> Cobalt-precorrin 7. Cobalt-dihydro-precorrin 6 + S-Adenosyl-L-methionine <=> Cobalt-precorrin 7 + S-Adenosyl-L-homocysteine + CO2 (R07774, EC 2.1.1.196). Catalysed by precorrin-6B C5,15-methyltransferase / cobalt-precorrin-6B C5,C15-methyltransferase: cbiE (V1351_05285).
* Cobalt-precorrin 7 <=> Cobalt-precorrin 8. Cobalt-precorrin 7 + S-Adenosyl-L-methionine <=> Cobalt-precorrin 8 + S-Adenosyl-L-homocysteine (R07775, EC 2.1.1.289). Catalysed by precorrin-6B C5,15-methyltransferase / cobalt-precorrin-6B C5,C15-methyltransferase: cbiE.
* Cobyrinate <=> Cob(II)yrinate a,c diamide. Cobyrinate + 2 L-Glutamine + 2 ATP + 2 H2O <=> Cob(II)yrinate a,c diamide + 2 L-Glutamate + 2 ADP + 2 Orthophosphate (R05815, EC 6.3.5.11). Catalysed by cobyrinic acid a,c-diamide synthase: V1351_05270.
* Phosphoenolpyruvate <=> Pyruvate. ATP + Pyruvate <=> ADP + Phosphoenolpyruvate (R00200, EC 2.7.1.40). Catalysed by pyruvate kinase: pyk (V1351_08820).
* 5-Aminopentanoate <=> 5-Oxopentanoate. 5-Aminopentanoate + 2-Oxoglutarate <=> 5-Oxopentanoate + L-Glutamate (R02274, EC 2.6.1.48). Catalysed by 4-aminobutyrate aminotransferase / (S)-3-amino-2-methylpropionate transaminase / 5-aminovalerate transaminase: gabT.
* 5-Oxopentanoate <=> Glutarate. 5-Oxopentanoate + NAD+ + H2O <=> Glutarate + NADH + H+ (R02401, EC 1.2.1.20). Catalysed by succinate-semialdehyde dehydrogenase / glutarate-semialdehyde dehydrogenase: V1351_12075.
* Isochorismate <=> 2-Succinyl-5-enolpyruvyl-6-hydroxy-3-cyclohexene-1-carboxylate. Isochorismate + 2-Oxoglutarate <=> 2-Succinyl-5-enolpyruvyl-6-hydroxy-3-cyclohexene-1-carboxylate + CO2 (R08165, EC 2.2.1.9). Catalysed by 2-succinyl-5-enolpyruvyl-6-hydroxy-3-cyclohexene-1-carboxylate synthase: menD (V1351_02215).
* (1R,6R)-6-Hydroxy-2-succinylcyclohexa-2,4-diene-1-carboxylate <=> 2-Succinylbenzoate. 2-Succinylbenzoate + H2O <=> (1R,6R)-6-Hydroxy-2-succinylcyclohexa-2,4-diene-1-carboxylate (R04031, EC 4.2.1.113). Catalysed by o-succinylbenzoate synthase: V1351_02200.
* 2-Succinylbenzoate <=> 2-Succinylbenzoyl-CoA. ATP + 2-Succinylbenzoate + CoA <=> AMP + Diphosphate + 2-Succinylbenzoyl-CoA (R04030, EC 6.2.1.26). Catalysed by o-succinylbenzoate---CoA ligase: menE (V1351_02155).
* Precorrin 4 <=> Precorrin 5. S-Adenosyl-L-methionine + Precorrin 4 <=> S-Adenosyl-L-homocysteine + Precorrin 5 (R05181, EC 2.1.1.133). Catalysed by precorrin-4/cobalt-precorrin-4 C11-methyltransferase: cobM.
* Precorrin 5 <=> Precorrin 6X. Precorrin 6X + Acetate + S-Adenosyl-L-homocysteine <=> Precorrin 5 + S-Adenosyl-L-methionine + H2O (R05219, EC 2.1.1.152). Catalysed by precorrin-6A synthase: cobF (V1351_05355).
* Precorrin 6Y <=> Precorrin 8X. 2 S-Adenosyl-L-methionine + Precorrin 6Y <=> 2 S-Adenosyl-L-homocysteine + Precorrin 8X + CO2 (R05149, EC 2.1.1.132). Catalysed by precorrin-6B C5,15-methyltransferase / cobalt-precorrin-6B C5,C15-methyltransferase: cbiE.
* Hydrogenobyrinate <=> Hydrogenobyrinate a,c diamide. Hydrogenobyrinate + 2 L-Glutamine + 2 ATP + 2 H2O <=> Hydrogenobyrinate a,c diamide + 2 Orthophosphate + 2 L-Glutamate + 2 ADP (R05224, EC 6.3.5.9). Catalysed by cobyrinic acid a,c-diamide synthase: V1351_05270.
* Hydrogenobyrinate a,c diamide <=> Cob(II)yrinate a,c diamide. Hydrogenobyrinate a,c diamide + Cobalt ion + ATP + H2O <=> Cob(II)yrinate a,c diamide + Orthophosphate + ADP + H+ (R05227, EC 6.6.1.2). Catalysed by cobaltochelatase CobN: cobN (V1351_05340).
* Glycine <=> L-Serine. 5,10-Methylenetetrahydrofolate + Glycine + H2O <=> Tetrahydrofolate + L-Serine (R00945, EC 2.1.2.1). Catalysed by glycine hydroxymethyltransferase: glyA (V1351_04260).
* D-Glycerate <=> 2-Phospho-D-glycerate. D-Glycerate + ATP <=> 2-Phospho-D-glycerate + ADP (R08572, EC 2.7.1.165). Catalysed by glycerate 2-kinase: V1351_06230, V1351_06700.
* Malonyl-[acp] methyl ester <=> 3-Ketoglutaryl-[acp] methyl ester. Malonyl-[acp] methyl ester + Malonyl-[acyl-carrier protein] <=> 3-Ketoglutaryl-[acp] methyl ester + CO2 + Acyl-carrier protein (R10115, EC 2.3.1.179). Catalysed by 3-oxoacyl-[acyl-carrier-protein] synthase II: fabF.
* 3-Ketoglutaryl-[acp] methyl ester <=> 3-Hydroxyglutaryl-[acp] methyl ester. 3-Ketoglutaryl-[acp] methyl ester + NADPH + H+ <=> 3-Hydroxyglutaryl-[acp] methyl ester + NADP+ (R10116, EC 1.1.1.100). Catalysed by 3-oxoacyl-[acyl-carrier protein] reductase: V1351_02560.
* Glutaryl-[acp] methyl ester <=> 3-Ketopimeloyl-[acp] methyl ester. Glutaryl-[acp] methyl ester + Malonyl-[acyl-carrier protein] <=> 3-Ketopimeloyl-[acp] methyl ester + CO2 + Acyl-carrier protein (R10119, EC 2.3.1.179). Catalysed by 3-oxoacyl-[acyl-carrier-protein] synthase II: fabF.
* 3-Ketopimeloyl-[acp] methyl ester <=> 3-Hydroxypimeloyl-[acp] methyl ester. 3-Ketopimeloyl-[acp] methyl ester + NADPH + H+ <=> 3-Hydroxypimeloyl-[acp] methyl ester + NADP+ (R10120, EC 1.1.1.100). Catalysed by 3-oxoacyl-[acyl-carrier protein] reductase: V1351_02560.
* 2,5-Diamino-6-(5-phospho-D-ribosylamino)pyrimidin-4(3H)-one <=> 5-Amino-6-(5'-phosphoribosylamino)uracil. 2,5-Diamino-6-(5-phospho-D-ribosylamino)pyrimidin-4(3H)-one + H2O <=> 5-Amino-6-(5'-phosphoribosylamino)uracil + Ammonia (R03459, EC 3.5.4.26). Catalysed by diaminohydroxyphosphoribosylaminopyrimidine deaminase / 5-amino-6-(5-phosphoribosylamino)uracil reductase: ribD (V1351_11950).
* 5-Amino-6-(5'-phosphoribosylamino)uracil <=> 5-Amino-6-(5'-phospho-D-ribitylamino)uracil. 5-Amino-6-(5'-phospho-D-ribitylamino)uracil + NADP+ <=> 5-Amino-6-(5'-phosphoribosylamino)uracil + NADPH + H+ (R03458, EC 1.1.1.193). Catalysed by diaminohydroxyphosphoribosylaminopyrimidine deaminase / 5-amino-6-(5-phosphoribosylamino)uracil reductase: ribD.
* 5-Amino-6-(1-D-ribitylamino)uracil + L-3,4-Dihydroxybutan-2-one 4-phosphate <=> 6,7-Dimethyl-8-(D-ribityl)lumazine. 5-Amino-6-(1-D-ribitylamino)uracil + L-3,4-Dihydroxybutan-2-one 4-phosphate <=> 6,7-Dimethyl-8-(D-ribityl)lumazine + 2 H2O + Orthophosphate (R04457, EC 2.5.1.78). Catalysed by 6,7-dimethyl-8-ribityllumazine synthase: ribH (V1351_11935).
* Thiamin monophosphate <=> Thiamin diphosphate. ATP + Thiamin monophosphate <=> ADP + Thiamin diphosphate (R00617, EC 2.7.4.16). Catalysed by thiamine-monophosphate kinase: thiL (V1351_04835).
* L-Cystathionine <=> L-Homocysteine. L-Cystathionine + H2O <=> L-Homocysteine + Ammonia + Pyruvate (R01286, EC 4.4.1.13). Catalysed by cysteine-S-conjugate beta-lyase: V1351_08000.
* L-Homocysteine <=> L-Methionine. 5-Methyltetrahydrofolate + L-Homocysteine <=> Tetrahydrofolate + L-Methionine (R00946, EC 2.1.1.13). Catalysed by 5-methyltetrahydrofolate--homocysteine methyltransferase: metH (V1351_08295).
* 2-Oxepin-2(3H)-ylideneacetyl-CoA <=> 3-Oxo-5,6-dehydrosuberyl-CoA semialdehyde. 2-Oxepin-2(3H)-ylideneacetyl-CoA + H2O <=> 3-Oxo-5,6-dehydrosuberyl-CoA semialdehyde (R09836, EC 3.3.2.12). Catalysed by oxepin-CoA hydrolase / 3-oxo-5,6-dehydrosuberyl-CoA semialdehyde dehydrogenase: paaZ (V1351_03560).
* 3-Oxo-5,6-dehydrosuberyl-CoA semialdehyde <=> 3-Oxo-5,6-dehydrosuberyl-CoA. 3-Oxo-5,6-dehydrosuberyl-CoA semialdehyde + NADP+ + H2O <=> 3-Oxo-5,6-dehydrosuberyl-CoA + NADPH + H+ (R09820, EC 1.2.1.91). Catalysed by oxepin-CoA hydrolase / 3-oxo-5,6-dehydrosuberyl-CoA semialdehyde dehydrogenase: paaZ.
* 5-Carboxy-2-pentenoyl-CoA <=> (3S)-3-Hydroxyadipyl-CoA. 5-Carboxy-2-pentenoyl-CoA + H2O <=> (3S)-3-Hydroxyadipyl-CoA (R06942, EC 4.2.1.17). Catalysed by enoyl-CoA hydratase: V1351_04485.
* 4-Methyl-2-oxopentanoate + Thiamin diphosphate <=> 3-Methyl-1-hydroxybutyl-ThPP + CO2 (R07601, EC 1.2.4.4). Catalysed by 2-oxoisovalerate dehydrogenase E1 component subunit alpha: pdhA (V1351_13695).
* 3-Methyl-1-hydroxybutyl-ThPP + Enzyme N6-(lipoyl)lysine <=> [Dihydrolipoyllysine-residue (2-methylpropanoyl)transferase] S-(3-methylbutanoyl)dihydrolipoyllysine + Thiamin diphosphate (R07602, EC 1.2.4.4). Catalysed by 2-oxoisovalerate dehydrogenase E1 component subunit alpha: pdhA.
* N-Acetyl-L-glutamate <=> N-Acetyl-L-glutamate 5-phosphate. ATP + N-Acetyl-L-glutamate <=> ADP + N-Acetyl-L-glutamate 5-phosphate (R02649, EC 2.7.2.8). Catalysed by acetylglutamate kinase: argB (V1351_09495).
* N-Acetyl-L-glutamate 5-phosphate <=> N-Acetyl-L-glutamate 5-semialdehyde. N-Acetyl-L-glutamate 5-semialdehyde + Orthophosphate + NADP+ <=> N-Acetyl-L-glutamate 5-phosphate + NADPH + H+ (R03443, EC 1.2.1.38). Catalysed by N-acetyl-gamma-glutamyl-phosphate reductase: argC (V1351_09505).
* Indoleglycerol phosphate <=> Indole. Indoleglycerol phosphate <=> Indole + D-Glyceraldehyde 3-phosphate (R02340, EC 4.2.1.20). Catalysed by tryptophan synthase alpha chain: trpA (V1351_08850); tryptophan synthase beta chain: trpB (V1351_08855).
* 2-Dehydro-3-deoxy-D-arabino-heptonate 7-phosphate <=> 3-Dehydroquinate. 2-Dehydro-3-deoxy-D-arabino-heptonate 7-phosphate <=> 3-Dehydroquinate + Orthophosphate (R03083, EC 4.2.3.4). Catalysed by 3-dehydroquinate synthase: aroB (V1351_09050).
* 3-Dehydroquinate <=> 3-Dehydroshikimate. 3-Dehydroquinate <=> 3-Dehydroshikimate + H2O (R03084, EC 4.2.1.10). Catalysed by 3-dehydroquinate dehydratase II: aroQ (V1351_13555).
* Shikimate 3-phosphate <=> 5-O-(1-Carboxyvinyl)-3-phosphoshikimate. Phosphoenolpyruvate + Shikimate 3-phosphate <=> Orthophosphate + 5-O-(1-Carboxyvinyl)-3-phosphoshikimate (R03460, EC 2.5.1.19). Catalysed by 3-phosphoshikimate 1-carboxyvinyltransferase: aroA (V1351_03930).
* 5-O-(1-Carboxyvinyl)-3-phosphoshikimate <=> Chorismate. 5-O-(1-Carboxyvinyl)-3-phosphoshikimate <=> Chorismate + Orthophosphate (R01714, EC 4.2.3.5). Catalysed by chorismate synthase: aroC (V1351_09060).
* 2-Oxo-3-hydroxy-4-phosphobutanoate <=> O-Phospho-4-hydroxy-L-threonine. O-Phospho-4-hydroxy-L-threonine + 2-Oxoglutarate <=> 2-Oxo-3-hydroxy-4-phosphobutanoate + L-Glutamate (R05085, EC 2.6.1.52). Catalysed by phosphoserine aminotransferase: serC.
* Pyridoxine phosphate <=> Pyridoxal phosphate. Pyridoxine phosphate + Oxygen <=> Hydrogen peroxide + Pyridoxal phosphate (R00278, EC 1.4.3.5). Catalysed by pyridoxamine 5'-phosphate oxidase: pdxH (V1351_01685).
* Thiamin monophosphate <=> Thiamine. Thiamin monophosphate + H2O <=> Thiamine + Orthophosphate (R02135, EC 3.1.3.100). Catalysed by ribosome biogenesis GTPase / thiamine phosphate phosphatase: rsgA (V1351_00260), rsgA (V1351_03925).
* (S)-Dihydroorotate <=> Orotate. (S)-Dihydroorotate + NAD+ <=> Orotate + H+ + NADH (R01869, EC 1.3.1.14). Catalysed by dihydroorotate dehydrogenase electron transfer subunit: V1351_08975.
* Orotate + 5-Phospho-alpha-D-ribose 1-diphosphate <=> Orotidine 5'-phosphate. Orotidine 5'-phosphate + Diphosphate <=> Orotate + 5-Phospho-alpha-D-ribose 1-diphosphate (R01870, EC 2.4.2.10). Catalysed by orotate phosphoribosyltransferase: pyrE (V1351_14250).
* Orotidine 5'-phosphate <=> UMP. Orotidine 5'-phosphate <=> UMP + CO2 (R00965, EC 4.1.1.23). Catalysed by orotidine-5'-phosphate decarboxylase: pyrF (V1351_08965).
* (2S)-Lactyl-2-diphospho-5'-guanosine + 7,8-Didemethyl-8-hydroxy-5-deazariboflavin <=> Coenzyme F420-0. 7,8-Didemethyl-8-hydroxy-5-deazariboflavin + (2S)-Lactyl-2-diphospho-5'-guanosine <=> Coenzyme F420-0 + GMP (R09398, EC 2.7.8.28). Catalysed by LPPG:FO 2-phospho-L-lactate transferase: V1351_11460.
* L-Serine <=> O-Acetyl-L-serine. L-Serine + Acetyl-CoA <=> O-Acetyl-L-serine + CoA (R00586, EC 2.3.1.30). Catalysed by serine O-acetyltransferase: cysE (V1351_13565).
* 1-(2-Carboxyphenylamino)-1-deoxy-D-ribulose 5-phosphate <=> Indoleglycerol phosphate. 1-(2-Carboxyphenylamino)-1-deoxy-D-ribulose 5-phosphate <=> Indoleglycerol phosphate + CO2 + H2O (R03508, EC 4.1.1.48). Catalysed by indole-3-glycerol phosphate synthase: trpC (V1351_08860).
* Indoleglycerol phosphate <=> L-Tryptophan. L-Serine + Indoleglycerol phosphate <=> L-Tryptophan + D-Glyceraldehyde 3-phosphate + H2O (R02722, EC 4.2.1.20). Catalysed by tryptophan synthase alpha chain: trpA; tryptophan synthase beta chain: trpB.
* Sedoheptulose 7-phosphate <=> D-glycero-beta-D-manno-Heptose 7-phosphate (R05645, EC 5.3.1.28). Catalysed by D-sedoheptulose 7-phosphate isomerase: V1351_08705.
* L-Tyrosine <=> 3-(4-Hydroxyphenyl)pyruvate. L-Tyrosine + 2-Oxoglutarate <=> 3-(4-Hydroxyphenyl)pyruvate + L-Glutamate (R00734, EC 2.6.1.9). Catalysed by histidinol-phosphate aminotransferase: V1351_09590.
* 4-Fumarylacetoacetate <=> Acetoacetate + Fumarate. Acetoacetate + Fumarate <=> 4-Fumarylacetoacetate + H2O (R01364, EC 3.7.1.2). Catalysed by fumarylacetoacetase: fahA (V1351_06085).
* 3-Oxopropanoate <=> Acetyl-CoA. 3-Oxopropanoate + CoA + NAD+ <=> Acetyl-CoA + CO2 + NADH + H+ (R00705, EC 1.2.1.18, 1.2.1.27). Catalysed by malonate-semialdehyde dehydrogenase (acetylating) / methylmalonate-semialdehyde dehydrogenase: V1351_15710.
* 3-Oxopropanoate <=> Acetyl-CoA. 3-Oxopropanoate + CoA + NADP+ <=> Acetyl-CoA + CO2 + NADPH + H+ (R00706, EC 1.2.1.18). Catalysed by malonate-semialdehyde dehydrogenase (acetylating) / methylmalonate-semialdehyde dehydrogenase: V1351_15710.
* Nitrate <=> Nitrite. Nitrite + Acceptor + H2O <=> Nitrate + Reduced acceptor (R00798, EC 1.7.99.-). Catalysed by nitrate reductase / nitrite oxidoreductase, beta subunit: narH (V1351_10815); nitrate reductase gamma subunit: narI (V1351_10825).
* GTP <=> (8S)-3',8-Cyclo-7,8-dihydroguanosine 5'-triphosphate. GTP + S-Adenosyl-L-methionine + Reduced acceptor <=> (8S)-3',8-Cyclo-7,8-dihydroguanosine 5'-triphosphate + 5'-Deoxyadenosine + L-Methionine + Acceptor (R09394, EC 4.1.99.22). Catalysed by GTP 3',8-cyclase: moaA (V1351_10860).
* (8S)-3',8-Cyclo-7,8-dihydroguanosine 5'-triphosphate <=> Precursor Z. (8S)-3',8-Cyclo-7,8-dihydroguanosine 5'-triphosphate + H2O <=> Precursor Z + Diphosphate (R11372, EC 4.6.1.17). Catalysed by cyclic pyranopterin monophosphate synthase: moaC (V1351_10840).
* L-Histidine <=> Hercynine. L-Histidine + 3 S-Adenosyl-L-methionine + H+ <=> Hercynine + 3 S-Adenosyl-L-homocysteine (R01169, EC 2.1.1.44). Catalysed by L-histidine Nalpha-methyltransferase: egtD (V1351_00740).
* Sulfate <=> Adenylyl sulfate. ATP + Sulfate <=> Diphosphate + Adenylyl sulfate (R00529, EC 2.7.7.4). Catalysed by sulfate adenylyltransferase subunit 1: V1351_04070; sulfate adenylyltransferase subunit 2: cysD (V1351_04065); sulfate adenylyltransferase: cysC (V1351_04060).
* D-erythro-3-Methylmalate <=> 2-Oxobutanoate. 2-Oxobutanoate + CO2 + NADH + H+ <=> D-erythro-3-Methylmalate + NAD+ (R00994, EC 1.1.1.85). Catalysed by 3-isopropylmalate dehydrogenase: V1351_04715.
* UDP-alpha-D-galactose <=> UDP-glucose. UDP-glucose <=> UDP-alpha-D-galactose (R00291, EC 5.1.3.2). Catalysed by UDP-glucose 4-epimerase: V1351_12555.
* (S)-1-Pyrroline-5-carboxylate <=> L-Proline. L-Proline + NAD+ <=> (S)-1-Pyrroline-5-carboxylate + NADH + H+ (R01248, EC 1.5.1.2). Catalysed by pyrroline-5-carboxylate reductase: proC.
* Sedoheptulose 7-phosphate <=> D-glycero-alpha-D-manno-Heptose 7-phosphate (R09769, EC 5.3.1.28). Catalysed by D-sedoheptulose 7-phosphate isomerase: V1351_08705.
* Prephenate <=> Phenylpyruvate. Prephenate <=> Phenylpyruvate + H2O + CO2 (R01373, EC 4.2.1.51). Catalysed by prephenate dehydratase: pheA (V1351_00240).
* Phenylpyruvate <=> L-Phenylalanine. L-Phenylalanine + 2-Oxoglutarate <=> Phenylpyruvate + L-Glutamate (R00694, EC 2.6.1.9). Catalysed by histidinol-phosphate aminotransferase: V1351_09590.
* L-Arogenate <=> L-Phenylalanine. L-Arogenate <=> L-Phenylalanine + H2O + CO2 (R00691, EC 4.2.1.51). Catalysed by prephenate dehydratase: pheA.
* Choline <=> Betaine aldehyde. Choline + Acceptor <=> Betaine aldehyde + Reduced acceptor (R01025, EC 1.1.99.1). Catalysed by choline dehydrogenase: betA (V1351_08115).
* Nitrate <=> Nitrite. Nitrate + Hydroquinone <=> Nitrite + Quinone + H2O (R09497, EC 1.7.5.1). Catalysed by nitrate reductase / nitrite oxidoreductase, beta subunit: narH; nitrate reductase gamma subunit: narI.
* Hexadecanoic acid <=> Palmitoyl-CoA. ATP + Hexadecanoic acid + CoA <=> AMP + Palmitoyl-CoA + Diphosphate (R01280, EC 6.2.1.3). Catalysed by long-chain-fatty-acid---CoA ligase: V1351_02570, V1351_10430.
* Ubiquinone + NADH + H+ => Ubiquinol + NAD+. Ubiquinone + NADH + H+ + 4 H+ <=> Ubiquinol + NAD+ + 4 H+ (R11945, EC 7.1.1.2). Catalysed by NADH-quinone oxidoreductase subunit A: V1351_11550; NADH-quinone oxidoreductase subunit D: V1351_02250, V1351_12775; NADH-quinone oxidoreductase subunit E: nuoE (V1351_02255); NADH-quinone oxidoreductase subunit F: nuoF (V1351_02260); NADH-quinone oxidoreductase subunit K: nuoK (V1351_02285), nuoK (V1351_02380); NADH-quinone oxidoreductase subunit N: V1351_02395; NAD(P)H-quinone oxidoreductase subunit 4L: V1351_11530.
* D-Ribose 5-phosphate + D-Glyceraldehyde 3-phosphate + L-Glutamine <=> Pyridoxal phosphate. D-Ribose 5-phosphate + D-Glyceraldehyde 3-phosphate + L-Glutamine <=> Pyridoxal phosphate + L-Glutamate + 3 H2O + Orthophosphate (R10089, EC 4.3.3.6). Catalysed by pyridoxal 5'-phosphate synthase pdxS subunit: pdxS (V1351_07825); pyridoxal 5'-phosphate synthase pdxT subunit: pdxT (V1351_07830).
* 2-Oxoadipate <=> Glutaryl-CoA. 2-Oxoadipate + CoA + NAD+ <=> Glutaryl-CoA + CO2 + NADH + H+ (R01933, EC 1.2.1.-). Catalysed by dihydrolipoyl dehydrogenase: lpdA.
* Malonyl-[acyl-carrier protein] + Hexadecanoyl-[acp] <=> 3-Oxostearoyl-[acp]. Hexadecanoyl-[acp] + Malonyl-[acyl-carrier protein] <=> 3-Oxostearoyl-[acp] + Acyl-carrier protein + CO2 (R07762, EC 2.3.1.179). Catalysed by 3-oxoacyl-[acyl-carrier-protein] synthase II: fabF.
* 3-Oxostearoyl-[acp] <=> (3R)-3-Hydroxyoctadecanoyl-[acyl-carrier protein]. 3-Oxostearoyl-[acp] + NADPH + H+ <=> (3R)-3-Hydroxyoctadecanoyl-[acyl-carrier protein] + NADP+ (R07763, EC 1.1.1.100). Catalysed by 3-oxoacyl-[acyl-carrier protein] reductase: V1351_02560.
* Butanoyl-CoA <=> Crotonoyl-CoA. Butanoyl-CoA + NADP+ <=> Crotonoyl-CoA + NADPH + H+ (R09738, EC 1.3.1.86). Catalysed by crotonyl-CoA reductase: ccrA (V1351_04375).
* 3-Oxopropanoate <=> beta-Alanine. beta-Alanine + 2-Oxoglutarate <=> 3-Oxopropanoate + L-Glutamate (R00908, EC 2.6.1.19). Catalysed by 4-aminobutyrate aminotransferase / (S)-3-amino-2-methylpropionate transaminase / 5-aminovalerate transaminase: gabT.
* 2,5-Dichloro-4-oxohex-2-enedioate <=> 2,5-Dichloro-carboxymethylenebut-2-en-4-olide. 2,5-Dichloro-carboxymethylenebut-2-en-4-olide + H2O <=> 2,5-Dichloro-4-oxohex-2-enedioate (R06835, EC 3.1.1.45). Catalysed by carboxymethylenebutenolidase: V1351_14260.
* L-Glutamate <=> L-Glutamine. L-Glutamine + H2O <=> L-Glutamate + Ammonia (R00256, EC 3.5.1.2, 6.3.5.5). Catalysed by carbamoyl-phosphate synthase large subunit: carB; carbamoyl-phosphate synthase small subunit: carA; phosphoribosylformylglycinamidine synthase subunit PurQ / glutaminase: purQ.
* L-Glutamate <=> D-Glutamate (R00260, EC 5.1.1.3). Catalysed by glutamate racemase: murI (V1351_11090).
* 2-Oxoglutarate <=> L-Glutamate. 2 L-Glutamate + NADP+ <=> L-Glutamine + 2-Oxoglutarate + NADPH + H+ (R00114, EC 1.4.1.13). Catalysed by glutamate synthase (NADPH) large chain: gltB.
* Pyridoxine <=> Pyridoxine phosphate. ATP + Pyridoxine <=> ADP + Pyridoxine phosphate (R01909, EC 2.7.1.35). Catalysed by pyridoxine kinase: pdxY (V1351_05480).
* L-Threonine <=> L-2-Amino-3-oxobutanoic acid. L-Threonine + NAD+ <=> L-2-Amino-3-oxobutanoic acid + NADH + H+ (R01465, EC 1.1.1.103). Catalysed by threonine 3-dehydrogenase: tdh (V1351_08085).
* Acetaldehyde <=> Acetate. Acetaldehyde + NADP+ + H2O <=> Acetate + NADPH + H+ (R00711, EC 1.2.1.-). Catalysed by aldehyde dehydrogenase: V1351_14145.
* Pyruvate <=> L-Cysteine. L-Cysteine + H2O <=> Hydrogen sulfide + Pyruvate + Ammonia (R00782, EC 4.4.1.13). Catalysed by cysteine-S-conjugate beta-lyase: V1351_08000.
* L-Cystine <=> Thiocysteine. L-Cystine + H2O <=> Pyruvate + Ammonia + Thiocysteine (R02408, EC 4.4.1.13). Catalysed by cysteine-S-conjugate beta-lyase: V1351_08000.
* D-Alanine <=> D-Alanyl-D-alanine. ATP + 2 D-Alanine <=> ADP + Orthophosphate + D-Alanyl-D-alanine (R01150, EC 6.3.2.4). Catalysed by D-alanine-D-alanine ligase: V1351_04825.
* Phosphoenolpyruvate <=> Pyruvate. Nucleoside triphosphate + Pyruvate <=> NDP + Phosphoenolpyruvate (R02320, EC 2.7.1.40). Catalysed by pyruvate kinase: pyk.
* Enolpyruvoyl-2-diphospho-5'-guanosine <=> Dehydro coenzyme F420-0. Enolpyruvoyl-2-diphospho-5'-guanosine + 7,8-Didemethyl-8-hydroxy-5-deazariboflavin <=> GMP + Dehydro coenzyme F420-0 (R12648, EC 2.7.8.28). Catalysed by LPPG:FO 2-phospho-L-lactate transferase: V1351_11460.
* 2-Oxoglutarate <=> Succinyl-CoA. 2-Oxoglutarate + CoA + NAD+ <=> Succinyl-CoA + CO2 + NADH + H+ (R08549, EC 1.2.1.105). Catalysed by dihydrolipoyl dehydrogenase: lpdA; multifunctional 2-oxoglutarate metabolism enzyme: V1351_04125.
